Cell Envelope Biosynthesis in an organism or community that the file does not name
Subsystem of iTSA525 (Wheaties91/ctherm_tsacch_coculture), a genome-scale metabolic model of an organism or community that the file does not name. It holds 34 reactions and 26 genes.

- ATP + 2 D-Alanine <-> H+ + ADP + Phosphate + D-Alanyl-D-alanine in the cytoplasm. D-alanine-D-alanineligase(reversible) (EC 6.3.2.4), encoded by D__alanine____D__alanine_ligase.
- H2O + N-Acetyl-D-muramoyl-L-alanine -> L-Alanine + N-Acetyl-D-muramoate in the cytoplasm. N-acetylmuramoyl-L-alanineamidase (EC 3.5.1.28), encoded by cell_wall_hydrolase_autolysin_0330 or cell_wall_hydrolase_SleB_0687 or spore_cortex__lytic_enzyme or cell_wall_hydrolase_autolysin_0907 or N__acetylmuramoyl__L__alanine_amidase_CwlD or cell_wall_hydrolase_SleB_1624 or cell_wall_hydrolase_autolysin_2066 or cell_wall_hydrolase_autolysin_2552.
- H+ + Glycerol 3-phosphate + CTP -> Diphosphate + CDPglycerol in the cytoplasm. glycerol-3-phosphate cytidylyl transferase (EC 2.7.7.39), no gene assigned.
- 24 CDPglycerol + 0.001 diglucosyl 1,2-diacylglycerol, T. saccharolyticum specific -> 24 H+ + 24 CMP + 0.001 lipoteichoic acid n24 linked unsubstituted, T. saccharolyticum specific in the cytoplasm. lipoteichoic acid synthesis n24 linked unsubstituted, no gene assigned.
- 24 UDP-glucose + 0.001 lipoteichoic acid n24 linked unsubstituted, T. saccharolyticum specific -> 24 H+ + 24 UDP + 0.001 Stearoyllipoteichoic acid (n=24), linked, glucose substituted in the cytoplasm. lipoteichoic acid synthesis n24 linked glucose substituted, no gene assigned.
- 0.001 lipoteichoic acid n24 linked unsubstituted, T. saccharolyticum specific + 24 UDP-N-acetyl-D-glucosamine -> 24 H+ + 24 UDP + 0.001 Stearoyllipoteichoic acid (n=24), linked, N-acetyl-D-glucosamine in the cytoplasm. lipoteichoic acid synthesis n24 linked N acetylglucosamine substituted, no gene assigned.
- 24 ATP + 24 D-Alanine + 0.001 lipoteichoic acid n24 linked unsubstituted, T. saccharolyticum specific -> 24 H+ + 24 Diphosphate + 24 AMP + 0.001 Stearoyllipoteichoic acid (n=24), linked, D-alanine substituted in the cytoplasm. lipoteichoic acid synthesis n24 unliked D alanine substituted, no gene assigned.
- 45 CDPglycerol + UDP-N-acetyl-D-glucosamine + UDP-N-acetyl-D-mannosamine -> 46 H+ + 45 CMP + UDP + UMP + glycerol teichoic acid n45 unlinked unsubstituted, T. saccharolyticum specific in the cytoplasm. glycerol teichoic acid n45 unlinked unsubstituted, no gene assigned.
- 45 ATP + 45 H2O + 45 D-Alanine + 45 CDPglycerol + UDP-N-acetyl-D-glucosamine + UDP-N-acetyl-D-mannosamine -> 91 H+ + 45 Diphosphate + 45 AMP + 45 CMP + UDP + UMP + glycerol teichoic acid n45 unlinked D ala substituted, T. saccharolyticum specific in the cytoplasm. glycerol teichoic acid n45 unlinked D ala substituted, no gene assigned.
- 45 H2O + 45 CDPglycerol + 45 UDP-glucose + UDP-N-acetyl-D-glucosamine + UDP-N-acetyl-D-mannosamine -> 91 H+ + 45 CMP + 46 UDP + UMP + glycerol teichoic acid n45 unlinked glucose substituted, T. saccharolyticum specific in the cytoplasm. glycerol teichoic acid n45 unlinked glucose substituted, no gene assigned.
- Glycerol 3-phosphate + 0.011 Tetradecanoyl-CoA (n-C14:0CoA) + 0.485 Iso C150 CoA C36H60N7O17P3S1 + 0.112 Anteiso C150 CoA + 0.036 Iso C160 CoA + 0.066 Palmitoyl-CoA (n-C16:0CoA) + 0.209 Iso C170 CoA + 0.081 Anteiso C170 CoA -> CoA + 0.001 1-Acyl-sn-glycerol 3-phosphate, T. saccharolyticum specific in the cytoplasm. glycerol-3-phosphate O-acyltransferase, no gene assigned.
- 0.001 1-Acyl-sn-glycerol 3-phosphate, T. saccharolyticum specific + 0.011 Tetradecanoyl-CoA (n-C14:0CoA) + 0.485 Iso C150 CoA C36H60N7O17P3S1 + 0.112 Anteiso C150 CoA + 0.036 Iso C160 CoA + 0.066 Palmitoyl-CoA (n-C16:0CoA) + 0.209 Iso C170 CoA + 0.081 Anteiso C170 CoA -> CoA + 0.001 1,2-diacyl-sn-glycerol 3-phosphate, T. saccharolyticum specific in the cytoplasm. 1-acylglycerol-3-phosphate O-acyltransferase (EC 2.3.1.51), encoded by phospholipid_glycerol_acyltransferase_1068 or phospholipid_glycerol_acyltransferase_1876.
- H2O + 0.001 1,2-diacyl-sn-glycerol 3-phosphate, T. saccharolyticum specific -> Phosphate + 0.001 1,2-Diacylglycerol, T. saccharolyticum specific in the cytoplasm. phosphatidic acid phosphatase (EC 3.1.3.4), no gene assigned.
- ATP + 0.001 1,2-Diacylglycerol, T. saccharolyticum specific -> H+ + ADP + 0.001 1,2-diacyl-sn-glycerol 3-phosphate, T. saccharolyticum specific in the cytoplasm. diacylglycerol kinase (EC 2.7.1.107), encoded by Tsac_2045.
- H+ + 0.001 1,2-diacyl-sn-glycerol 3-phosphate, T. saccharolyticum specific + CTP -> Phosphate + 0.001 CDP-diacylglycerol, T. saccharolyticum specific in the cytoplasm. phosphatidate cytidylyltransferase (EC 2.7.7.41), encoded by phosphatidate_cytidylyltransferase.
- 0.001 CDP-diacylglycerol, T. saccharolyticum specific + Glycerol 3-phosphate -> H+ + 0.001 Phosphatidylglycerophosphate, T. saccharolyticum specific + CMP in the cytoplasm. CDPdiacylglycerolsn glycerol 3 phosphate 3 phosphatidyltransferase (EC 2.7.8.5), encoded by CDP__diacylglycerol/glycerol__3__phosphate_3__phosphatidyltransferase.
- H2O + 0.001 Phosphatidylglycerophosphate, T. saccharolyticum specific -> Phosphate + 0.001 phosphatidylglycerol, T. saccharolyticum specific in the cytoplasm. Phosphatidylglycerophosphate phosphohydrolase (EC 3.1.3.27), no gene assigned.
- 0.002 phosphatidylglycerol, T. saccharolyticum specific -> 0.001 Cardiolipin, T. saccharolyticum specific + Glycerol in the cytoplasm. cardiolipin synthase (EC 6.3.4.3), encoded by Formate____tetrahydrofolate_ligase.
- ATP + 0.001 phosphatidylglycerol, T. saccharolyticum specific + L-Lysine -> H+ + Diphosphate + AMP + 0.001 lysylphophatidylglycerol, T. saccharolyticum specific in the cytoplasm. lysylphosphatidylglycerol synthesis, no gene assigned.
- 0.001 CDP-diacylglycerol, T. saccharolyticum specific + L-Serine -> H+ + CMP + 0.001 phosphatidylserine, T. saccharolyticum specific in the cytoplasm. CDP diacylglycerol serine O phosphatidyl transferase (EC 2.7.8.8), no gene assigned.
- 0.001 phosphatidylserine, T. saccharolyticum specific -> CO2 + 0.001 phosphatidylethanolamine, T. saccharolyticum specific in the cytoplasm. phosphatidylserine decarboxylase (EC 4.1.1.65), no gene assigned.
- 0.001 1,2-Diacylglycerol, T. saccharolyticum specific + 2 UDP-glucose -> 2 H+ + 2 UDP + 0.001 diglucosyl 1,2-diacylglycerol, T. saccharolyticum specific in the cytoplasm. UDP glucosyltransferase diglucosyl, encoded by Monogalactosyldiacylglycerol_synthase.
- 0.001 1,2-Diacylglycerol, T. saccharolyticum specific + UDP-glucose -> H+ + UDP + 0.001 monoglucosyl 1 2 diacylglycerol, T. saccharolyticum specific in the cytoplasm. UDP glucosyl transferase monoglucosyl, no gene assigned.
- 0.001 1,2-Diacylglycerol, T. saccharolyticum specific + 3 UDP-glucose -> 3 H+ + 3 UDP + 0.001 triglucosyl 1 2 diacylglycerol, T. saccharolyticum specific in the cytoplasm. UDP glucosyltransferase triglucosyl, no gene assigned.
- D-Glutamate <-> L-Glutamate in the cytoplasm. glutamateracemase (EC 5.1.1.3), encoded by Glutamate_racemase.
- Undecaprenyl-diphospho-N-acetylmuramoyl-(N-acetylglucosamine)-L-ala-D-glu-meso-2,6-diaminopimeloyl-D-ala-D-ala -> H+ + Peptidoglycan subunit, T. saccharolyticum specific + Undecaprenyl diphosphate in the cytoplasm. Peptidoglycan subunit synthesis (EC 4.2.1.24), encoded by delta__aminolevulinic_acid_dehydratase.
- H2O + Undecaprenyl diphosphate -> H+ + Phosphate + Undecaprenyl phosphate in the cytoplasm. undecaprenyl-diphosphatase, encoded by Undecaprenyl__diphosphatase.
- Undecaprenyl phosphate + UDP-N-acetylmuramoyl-L-alanyl-D-glutamyl-meso-2,6-diaminopimeloyl-D-alanyl-D-alanine -> UMP + Undecaprenyl-diphospho-N-acetylmuramoyl-L-alanyl-D-glutamyl-meso-2,6-diaminopimeloyl-D-alanyl-D-alanine in the cytoplasm. phospho-N-acetylmuramoyl-pentapeptide-transferase (meso-2,6-diaminopimelate) (EC 2.7.8.13), encoded by Phospho__N__acetylmuramoyl__pentapeptide__transferase.
- ATP + Undecaprenol <-> H+ + ADP + Undecaprenyl phosphate in the cytoplasm. undecaprenol kinase (reversible) (EC 2.7.1.66), encoded by Undecaprenyl__diphosphatase.
- 30 H2O + 30 UDP-glucose + 30 UDP-N-acetyl-D-galactosamine -> 60 H+ + 30 UDP + 30 UMP + minor teichoic acid acetylgalactosamine glucose phosphate n30, T. saccharolyticum specific in the cytoplasm. minor teichoic acid synthesis n30, no gene assigned.
- H2O + UDP-N-acetyl-D-glucosamine <-> H+ + UDP + N-Acetyl-D-mannosamine in the cytoplasm. UDP-N-acetyl-D-glucosamine2-epimerase(Hydrolysis) (EC 5.1.3.14), encoded by UDP__N__acetylglucosamine_2__epimerase.
- Phosphoenolpyruvate + UDP-N-acetyl-D-glucosamine -> Phosphate + UDP-N-acetyl-3-O-(1-carboxyvinyl)-D-glucosamine in the cytoplasm. UDP-N-acetylglucosamine1-carboxyvinyltransferase (EC 2.5.1.7), encoded by UDP__N__acetylglucosamine_1__carboxyvinyltransferase_0311 or UDP__N__acetylglucosamine_1__carboxyvinyltransferase_0438 or UDP__N__acetylglucosamine_1__carboxyvinyltransferase_1570.
- ATP + D-Glutamate + UDP-N-acetylmuramoyl-L-alanine -> H+ + ADP + Phosphate + UDP-N-acetylmuramoyl-L-alanyl-D-glutamate in the cytoplasm. UDP-N-acetylmuramoyl-L-alanyl-D-glutamatesynthetase (EC 6.3.2.9), encoded by UDP__N__acetylmuramoylalanine____D__glutamate_ligase.
- ATP + meso-2,6-Diaminoheptanedioate + UDP-N-acetylmuramoyl-L-alanyl-D-glutamate -> H+ + ADP + Phosphate + UDP-N-acetylmuramoyl-L-alanyl-D-gamma-glutamyl-meso-2,6-diaminopimelate in the cytoplasm. UDP-N-acetylmuramoyl-L-alanyl-D-glutamyl-meso-2,6-diaminopimelatesynthetase (EC 6.3.2.13), encoded by UDP__N__acetylmuramoyl__L__alanyl__D__glutamate____2,6__diaminopimelate_ligase.

Genes: phospholipid_glycerol_acyltransferase_1068, phospholipid_glycerol_acyltransferase_1876, D__alanine____D__alanine_ligase, cell_wall_hydrolase_autolysin_0330, cell_wall_hydrolase_SleB_0687, spore_cortex__lytic_enzyme, cell_wall_hydrolase_autolysin_0907, N__acetylmuramoyl__L__alanine_amidase_CwlD, cell_wall_hydrolase_SleB_1624, cell_wall_hydrolase_autolysin_2066, cell_wall_hydrolase_autolysin_2552, CDP__diacylglycerol/glycerol__3__phosphate_3__phosphatidyltransferase, Formate____tetrahydrofolate_ligase, Tsac_2045, Glutamate_racemase, Phospho__N__acetylmuramoyl__pentapeptide__transferase, phosphatidate_cytidylyltransferase, delta__aminolevulinic_acid_dehydratase, UDP__N__acetylmuramoyl__L__alanyl__D__glutamate____2,6__diaminopimelate_ligase, UDP__N__acetylglucosamine_2__epimerase, UDP__N__acetylglucosamine_1__carboxyvinyltransferase_0311, UDP__N__acetylglucosamine_1__carboxyvinyltransferase_0438, UDP__N__acetylglucosamine_1__carboxyvinyltransferase_1570, UDP__N__acetylmuramoylalanine____D__glutamate_ligase, Undecaprenyl__diphosphatase, Monogalactosyldiacylglycerol_synthase